KB1 (AGStecher/OMM12-Resource): adenine and adenosine salvage V
Organism: Enterococcus faecalis
13 reactions and 4 genes.

1. Adenosine aminohydrolase, EC 3.5.4.4
   H2O + H+ + Adenosine → NH3 + Inosine  (cytosol)
   Genes: QQR11010_1
   KEGG R01560; MetaNetX MNXR95432

2. inosine:phosphate alpha-D-ribosyltransferase, EC 2.4.2.1
   Phosphate + Inosine ⇌ Ribose 1-phosphate + HYXN  (cytosol)
   Genes: QQR11021_1 or QQR11022_1
   KEGG R01863; MetaNetX MNXR103347

3. Deoxyinosine:orthophosphate ribosyltransferase, EC 2.4.2.2, 2.4.2.4
   Phosphate + Deoxyinosine ⇌ HYXN + deoxyribose-1-phosphate  (cytosol)
   Genes: QQR11012_1 or QQR11021_1 or QQR11022_1
   KEGG R02748; MetaNetX MNXR103348

4. Deoxyguanosine:orthophosphate ribosyltransferase, EC 2.4.2.2, 2.4.2.4
   Phosphate + Deoxyguanosine ⇌ Guanine + deoxyribose-1-phosphate  (cytosol)
   Genes: QQR11012_1 or QQR11021_1 or QQR11022_1
   KEGG R01969; MetaNetX MNXR103346

5. guanosine:phosphate alpha-D-ribosyltransferase, EC 2.4.2.1
   Phosphate + Guanosine ⇌ Ribose 1-phosphate + Guanine  (cytosol)
   Genes: QQR11021_1 or QQR11022_1
   KEGG R02147; MetaNetX MNXR103345

6. Adenosine:phosphate alpha-D-ribosyltransferase, EC 2.4.2.1
   Phosphate + Adenosine ⇌ Adenine + Ribose 1-phosphate  (cytosol)
   Genes: QQR11021_1 or QQR11022_1
   KEGG R01561; MetaNetX MNXR103343

7. Deoxyadenosine:orthophosphate ribosyltransferase, EC 2.4.2.1
   Phosphate + Deoxyadenosine ⇌ Adenine + deoxyribose-1-phosphate  (cytosol)
   Genes: QQR11021_1 or QQR11022_1
   KEGG R02557; MetaNetX MNXR103344

8. deoxyuridine:orthophosphate 2-deoxy-D-ribosyltransferase, EC 2.4.2.2, 2.4.2.4
   Phosphate + Deoxyuridine ⇌ Uracil + deoxyribose-1-phosphate  (cytosol)
   Genes: QQR11012_1 or QQR11021_1 or QQR11022_1
   KEGG R02484; MetaNetX MNXR97818

9. purine-nucleoside:phosphate ribosyltransferase, EC 2.4.2.1
   Phosphate + Nebularine ⇌ Ribose 1-phosphate + Purine  (cytosol)
   Genes: QQR11021_1 or QQR11022_1
   KEGG R08368; MetaNetX MNXR103350

10. N-Ribosylnicotinamide:orthophosphate ribosyltransferase, EC 2.4.2.1
   Phosphate + N-Ribosylnicotinamide → H+ + Nicotinamide + Ribose 1-phosphate  (cytosol)
   Genes: QQR11021_1 or QQR11022_1
   KEGG R02294; MetaNetX MNXR103048

11. Nicotinate D-ribonucleoside:orthophosphate ribosyltransferase, EC 2.4.2.1
   Phosphate + Nicotinate D-ribonucleoside → H+ + Ribose 1-phosphate + Niacin  (cytosol)
   Genes: QQR11021_1 or QQR11022_1
   KEGG R02295; MetaNetX MNXR102011

12. Xanthosine:orthophosphate ribosyltransferase, EC 2.4.2.1
   Phosphate + Xanthosine → Ribose 1-phosphate + XAN  (cytosol)
   Genes: QQR11021_1 or QQR11022_1
   KEGG R02297; MetaNetX MNXR103349

13. Deoxyadenosine aminohydrolase, EC 3.5.4.4
   H2O + H+ + Deoxyadenosine → NH3 + Deoxyinosine  (cytosol)
   Genes: QQR11010_1
   KEGG R02556; MetaNetX MNXR97076